Saccha (anicetdji/metabolic-modelling): Cofactor and Prosthetic Group Biosynthesis (part 2 of 2)
Organism: Escherichia coli str. K-12 substr. MG1655
221 reactions and 186 genes.
The model file names no subsystems; reactions are grouped by the subsystem or pathway that their identifiers have in BiGG, VMH, KEGG or MetaCyc, so a group may be only a fragment of its pathway.

107. Tungsten bispterin cofactor synthase (BWCOS)
   Adenylated molybdopterin + Tungsten binding cofactor => AMP + Tungsten bispterin cofactor + Copper  (cytosol)
   Genes: moeA [b0827]

108. Tungsten bispterin guanine dinucleotide synthase (single GDP) (BWCOGDS1)
   Tungsten bispterin cofactor + GTP + H+ => Tungsten bispterin cofactor mono-guanine dinucleotide + Diphosphate  (cytosol)
   Genes: (mobA [b3857] and mobB [b3856]) or mobA [b3857]

109. Tungsten bispterin guanine dinucleotide synthase (BWCOGDS2)
   Tungsten bispterin cofactor mono-guanine dinucleotide + GTP + H+ => Tungsten bispterin cofactor guanine dinucleotide + Diphosphate  (cytosol)
   Genes: (mobA [b3857] and mobB [b3856]) or mobA [b3857]

110. Molybdenum cofactor synthase (MOCOS)
   2 H+ + Molybdate + Adenylated molybdopterin => AMP + Copper + H2O + Molybdenum cofactor  (cytosol)
   Genes: moeA [b0827]

111. Molybdopterin cytidine dinucleotide synthase (MOCDS)
   CTP + H+ + Molybdenum cofactor => Molybdopterin cytosine dinucleotide + Diphosphate  (cytosol)
   Genes: mocA [b2877]

112. Molybdopterin guanine dinucleotide synthase (MOGDS)
   GTP + H+ + Molybdenum cofactor => Molybdopterin guanine dinucleotide + Diphosphate  (cytosol)
   Genes: (mobA [b3857] and mobB [b3856]) or mobA [b3857]

113. Tungsten pterin cofactor synthase (WCOS)
   2 H+ + Adenylated molybdopterin + Tungstate => AMP + Copper + H2O + Tungsten binding cofactor  (cytosol)
   Genes: moeA [b0827]

114. 4-Hydroxy-L-threonine kinase (4HTHRK), EC 2.7.1
   4-Hydroxy-L-threonine + ATP => ADP + H+ + O-Phospho-4-hydroxy-L-threonine  (cytosol)
   Genes: thrB [b0003]

115. Acid phosphatase (FMN) (ACP1p)
   FMN + H2O => Phosphate + Riboflavin  (periplasm)
   Genes: phoA [b0383]

116. Acyl-carrier protein synthase (ACPS1), EC 2.7.8.7
   Apoprotein + Coenzyme A => Acyl carrier protein + H+ + Adenosine 3',5'-bisphosphate  (cytosol)
   Genes: acpS [b2563] or acpT [b3475]

117. 4-amino-4-deoxychorismate synthase (ADCS), EC 2.6.1.85
   Chorismate + L-Glutamine => 4-amino-4-deoxychorismate + L-Glutamate  (cytosol)
   Genes: pabB [b1812] and pabA [b3360]

118. 4-aminobenzoate synthase (ADCL), EC 4.1.3.38
   4-amino-4-deoxychorismate => 4-Aminobenzoate + H+ + Pyruvate  (cytosol)
   Genes: pabC [b1096] or ubiC [b4039]

119. 4-amino-2-methyl-5-phosphomethylpyrimidine synthetase (AMPMS2)
   5-amino-1-(5-phospho-D-ribosyl)imidazole + H2O + Nicotinamide adenine dinucleotide => 4-Amino-2-methyl-5-phosphomethylpyrimidine + 2 Formate + 3 H+ + Nicotinamide adenine dinucleotide - reduced  (cytosol)
   Genes: thiC [b3994]

120. Phosphomethylpyrimidine kinase (PMPK), EC 2.7.4.7
   4-Amino-2-methyl-5-phosphomethylpyrimidine + ATP => 2-Methyl-4-amino-5-hydroxymethylpyrimidine diphosphate + ADP  (cytosol)
   Genes: thiD [b2103]

121. 2-Methyl-4-amino-5-hydroxymethylpyrimidine diphosphatase (2MAHMP)
   2-Methyl-4-amino-5-hydroxymethylpyrimidine diphosphate + H2O => 4-Amino-2-methyl-5-phosphomethylpyrimidine + H+ + Phosphate  (cytosol)
   Genes: cof [b0446] or nudJ [b1134]

122. Aspartate 1-decarboxylase (ASP1DC), EC 4.1.1.11, 4.1.1.15
   L-Aspartate + H+ => Beta-Alanine + CO2  (cytosol)
   Genes: panD [b0131]

123. Pantothenate synthase (PANTS), EC 6.3.2.1
   Beta-Alanine + ATP + (R)-Pantoate => AMP + H+ + (R)-Pantothenate + Diphosphate  (cytosol)
   Genes: panC [b0133]

124. Pantothenate kinase (PNTK), EC 2.7.1.33
   ATP + (R)-Pantothenate => D-4'-Phosphopantothenate + ADP + H+  (cytosol)
   Genes: coaA [b3974]

125. Phosphopantothenate-cysteine ligase (PPNCL2), EC 6.3.2.5
   D-4'-Phosphopantothenate + CTP + L-Cysteine => N-((R)-4-Phosphopantothenoyl)-L-cysteine + CMP + H+ + Diphosphate  (cytosol)
   Genes: dfp [b3639]

126. Phosphopantothenoylcysteine decarboxylase (PPCDC), EC 4.1.1.36
   N-((R)-4-Phosphopantothenoyl)-L-cysteine + H+ => CO2 + Pantetheine 4'-phosphate  (cytosol)
   Genes: dfp [b3639]

127. Pantetheine-phosphate adenylyltransferase (PTPATi), EC 2.7.7.3
   ATP + H+ + Pantetheine 4'-phosphate => Dephospho-CoA + Diphosphate  (cytosol)
   Genes: coaD [b3634]

128. Dephospho-CoA kinase (DPCOAK), EC 2.7.1.24
   ATP + Dephospho-CoA => ADP + Coenzyme A + H+  (cytosol)
   Genes: coaE [b0103]

129. Triphosphoribosyl-dephospho-CoA synthase (TPRDCOAS), EC 2.4.2.52
   ATP + Dephospho-CoA => 2'-(5''-triphosphoribosyl)-3'-dephospho-CoA + Adenine  (cytosol)
   Genes: citG [b0613]

130. L-aspartate oxidase (ASPO3)
   L-Aspartate + Ubiquinone-8 => H+ + Iminoaspartate + Ubiquinol-8  (cytosol)
   Genes: nadB [b2574]

131. Quinolinate synthase (QULNS), EC 2.5.1.72
   Dihydroxyacetone phosphate + Iminoaspartate => 2 H2O + Phosphate + Quinolinate  (cytosol)
   Genes: nadA [b0750]

132. Nicotinate-nucleotide diphosphorylase (carboxylating) (NNDPR), EC 2.4.2.19
   2 H+ + 5-Phospho-alpha-D-ribose 1-diphosphate + Quinolinate => CO2 + Nicotinate D-ribonucleotide + Diphosphate  (cytosol)
   Genes: nadC [b0109]

133. Nicotinate-nucleotide dimethylbenzimidazole phosphoribosyltransferase (NNDMBRT), EC 2.4.2.21
   5,6-Dimethylbenzimidazole + Nicotinate D-ribonucleotide => N1-(5-Phospho-alpha-D-ribosyl)-5,6-dimethylbenzimidazole + H+ + Nicotinate  (cytosol)
   Genes: cobT [b1991]

134. Alpha-ribazole 5-phosphate phosphatase (RZ5PP), EC 3.1.3.73
   N1-(5-Phospho-alpha-D-ribosyl)-5,6-dimethylbenzimidazole + H2O => Phosphate + N1-(alpha-D-ribosyl)-5,6-dimethylbenzimidazole  (cytosol)
   Genes: cobC [b0638]

135. Adenosylcobalamin 5'-phosphate synthase (ADOCBLS), EC 2.7.8.26
   Adenosine-GDP-cobinamide + N1-(alpha-D-ribosyl)-5,6-dimethylbenzimidazole => Adenosylcobalamin + GMP + H+  (cytosol)
   Genes: cobS [b1992]

136. Cob(I)alamin adenosyltransferase (CBLAT), EC 2.5.1.17
   ATP + Cob(I)alamin + H+ <=> Adenosylcobalamin + Inorganic triphosphate  (cytosol)
   Genes: btuR [b1270]

137. Cobinamide adenyltransferase (CBIAT), EC 2.5.1.17
   ATP + Cobinamide + H+ <=> Adenosyl cobinamide + Inorganic triphosphate  (cytosol)
   Genes: btuR [b1270]

138. Adenosyl cobinamide kinase (ADOCBIK), EC 2.7.1.156
   Adenosyl cobinamide + ATP => Adenosyl cobinamide phosphate + ADP + H+  (cytosol)
   Genes: cobU [b1993]

139. Adenosyl cobinamide phosphate guanyltransferase (ACBIPGT), EC 2.7.7.62
   Adenosyl cobinamide phosphate + GTP + H+ => Adenosine-GDP-cobinamide + Diphosphate  (cytosol)
   Genes: cobU [b1993]

140. Nicotinic acid mononucleotide pyrophosphorylase (NAMNPP), EC 6.3.4.21
   ATP + H2O + Nicotinate + 5-Phospho-alpha-D-ribose 1-diphosphate => ADP + Nicotinate D-ribonucleotide + Phosphate + Diphosphate  (cytosol)
   Genes: pncB [b0931]

141. L-aspartate oxidase (ASPO4)
   L-Aspartate + Menaquinone 8 => H+ + Iminoaspartate + Menaquinol 8  (cytosol)
   Genes: nadB [b2574]

142. L-aspartate oxidase (ASPO5), EC 1.5.99
   L-Aspartate + Fumarate => H+ + Iminoaspartate + Succinate  (cytosol)
   Genes: nadB [b2574]

143. L-aspartate oxidase (ASPO6), EC 1.4.3.16
   L-Aspartate + O2 => Hydrogen peroxide + H+ + Iminoaspartate  (cytosol)
   Genes: nadB [b2574]

144. Biotin sulfoxide reductase (BSORx)
   D-biotin d-sulfoxide + H+ + Nicotinamide adenine dinucleotide - reduced => Biotin + H2O + Nicotinamide adenine dinucleotide  (cytosol)
   Genes: bisC [b3551]

145. Biotin sulfoxide reductase (BSORy), EC 1.-.-.-
   D-biotin d-sulfoxide + H+ + Nicotinamide adenine dinucleotide phosphate - reduced => Biotin + H2O + Nicotinamide adenine dinucleotide phosphate  (cytosol)
   Genes: bisC [b3551]

146. Chorismate pyruvate lyase (CHRPL), EC 4.1.3.40
   Chorismate => 4-Hydroxybenzoate + Pyruvate  (cytosol)
   Genes: ubiC [b4039] or pabC [b1096]

147. Cyclic pyranopterin monophosphate synthase (CPMPS), EC 4.1.99.18
   GTP + H2O => Cyclic pyranopterin monophosphate + Diphosphate  (cytosol)
   Genes: moaC [b0783] and moaA [b0781]

148. Carboxy-S-adenosyl-L-methionine synthase (CXSAMS)
   S-Adenosyl-L-methionine + Prephenate => Carboxy-S-adenosyl-L-methionine + H2O + Phenylpyruvate  (cytosol)
   Genes: cmoA [b1870]

149. 3,4-Dihydroxy-2-butanone-4-phosphate synthase (DB4PS), EC 4.1.99.12
   D-Ribulose 5-phosphate => 3,4-dihydroxy-2-butanone 4-phosphate + Formate + H+  (cytosol)
   Genes: ribB [b3041]

150. Riboflavin synthase (RBFSa), EC 2.5.1.78, 2.5.1.9
   4-(1-D-Ribitylamino)-5-aminouracil + 3,4-dihydroxy-2-butanone 4-phosphate => 6,7-Dimethyl-8-(1-D-ribityl)lumazine + 2 H2O + Phosphate  (cytosol)
   Genes: ribE [b0415]

151. Riboflavin synthase (RBFSb), EC 2.5.1.9
   2 6,7-Dimethyl-8-(1-D-ribityl)lumazine => 4-(1-D-Ribitylamino)-5-aminouracil + Riboflavin  (cytosol)
   Genes: ribC [b1662]

152. Flavin reductase (FLVR), EC 1.5.1.30, 1.5.1.41
   H+ + Nicotinamide adenine dinucleotide phosphate - reduced + Riboflavin => Nicotinamide adenine dinucleotide phosphate + Reduced riboflavin  (cytosol)
   Genes: fre [b3844] or (cysJ [b2764] and cysI [b2763])

153. Flavin reductase (NAD) (FLVRx), EC 1.5.1.36, 1.5.1.41
   H+ + Nicotinamide adenine dinucleotide - reduced + Riboflavin => Nicotinamide adenine dinucleotide + Reduced riboflavin  (cytosol)
   Genes: fre [b3844]

154. Riboflavin kinase (RBFK), EC 2.7.1.26
   ATP + Riboflavin => ADP + FMN + H+  (cytosol)
   Genes: ribF [b0025]

155. FMN adenylyltransferase (FMNAT), EC 2.7.7.2
   ATP + FMN + H+ => Flavin adenine dinucleotide oxidized + Diphosphate  (cytosol)
   Genes: ribF [b0025]

156. FMN reductase (FMNRx), EC 1.5.1.-, 1.5.1.36, 1.5.1.39
   FMN + H+ + Nicotinamide adenine dinucleotide - reduced => Reduced FMN + Nicotinamide adenine dinucleotide  (cytosol)
   Genes: ssuE [b0937] or fre [b3844]

157. FMN reductase (FMNRx2), EC 1.5.1.-, 1.5.1.38, 1.5.1.39
   FMN + H+ + Nicotinamide adenine dinucleotide phosphate - reduced => Reduced FMN + Nicotinamide adenine dinucleotide phosphate  (cytosol)
   Genes: fre [b3844] or ssuE [b0937] or (cysJ [b2764] and cysI [b2763])

158. 2,3-dihydroxybenzoylserine hydrolase (DHBSH)
   2,3-dihydroxybenzoylserine + H2O => 2,3-Dihydroxybenzoate + L-Serine  (cytosol)

159. 2,3-dihydro-2,3-dihydroxybenzoate dehydrogenase (DHBD), EC 1.3.1.28
   2,3-Dihydro-2,3-dihydroxybenzoate + Nicotinamide adenine dinucleotide <=> 2,3-Dihydroxybenzoate + H+ + Nicotinamide adenine dinucleotide - reduced  (cytosol)
   Genes: entA [b0596]

160. 2,3-dihydroxybenzoate adenylate synthase (DHBS), EC 2.7.7.58
   2,3-Dihydroxybenzoate + ATP + H+ => (2,3-Dihydroxybenzoyl)adenylate + Diphosphate  (cytosol)
   Genes: entE [b0594]

161. Enterochelin synthase (ENTCS)
   3 (2,3-Dihydroxybenzoyl)adenylate + 3 L-seryl-AMP => 6 AMP + Enterochelin + 9 H+  (cytosol)
   Genes: entD [b0583]

162. (L-seryl)adenylate synthase (SERASr)
   ATP + H+ + L-Serine <=> Diphosphate + L-seryl-AMP  (cytosol)
   Genes: entF [b0586]

163. 1-Deoxy-D-xylulose kinase (DXYLK), EC 2.7.1
   ATP + 1-deoxy-D-xylulose => ADP + 1-deoxy-D-xylulose 5-phosphate + H+  (cytosol)
   Genes: xylB [b3564]

164. Erythrose 4-phosphate dehydrogenase (E4PD), EC 1.2.1.72
   D-Erythrose 4-phosphate + H2O + Nicotinamide adenine dinucleotide <=> 4-Phospho-D-erythronate + 2 H+ + Nicotinamide adenine dinucleotide - reduced  (cytosol)
   Genes: epd [b2927] or gapA [b1779]

165. Erythronate 4-phosphate (4per) dehydrogenase (PERD), EC 1.1.1.290
   4-Phospho-D-erythronate + Nicotinamide adenine dinucleotide <=> H+ + Nicotinamide adenine dinucleotide - reduced + 2-Oxo-3-hydroxy-4-phosphobutanoate  (cytosol)
   Genes: pdxB [b2320]

166. FAD reductase (FADRx), EC 1.5.1.36, 1.5.1.37, 1.5.1.45
   Flavin adenine dinucleotide oxidized + H+ + Nicotinamide adenine dinucleotide - reduced => Flavin adenine dinucleotide reduced + Nicotinamide adenine dinucleotide  (cytosol)
   Genes: fre [b3844]

167. FAD reductase (FADRx2), EC 1.5.1.30, 1.5.1.45
   Flavin adenine dinucleotide oxidized + H+ + Nicotinamide adenine dinucleotide phosphate - reduced => Flavin adenine dinucleotide reduced + Nicotinamide adenine dinucleotide phosphate  (cytosol)
   Genes: cysJ [b2764] and cysI [b2763]

168. GDP diphosphokinase (GDPDPK), EC 2.7.6.5
   ATP + GDP => AMP + H+ + Guanosine 3',5'-bis(diphosphate)  (cytosol)
   Genes: relA [b2784] or spoT [b3650]

169. Guanosine-3',5'-bis(diphosphate) 3'-diphosphatase (PPGPPDP), EC 3.1.7.2
   H2O + Guanosine 3',5'-bis(diphosphate) => GDP + Diphosphate  (cytosol)
   Genes: spoT [b3650]

170. Glutathione hydralase (periplasmic) (GTHRDHpp), EC 3.4.19, 3.4.19.13
   Reduced glutathione + H2O => Cys Gly + L-Glutamate  (periplasm)
   Genes: ggt [b3447]

171. GTP cyclohydrolase I (GTPCI), EC 3.5.4.16
   GTP + H2O => 2-Amino-4-hydroxy-6-(erythro-1,2,3-trihydroxypropyl)dihydropteridine triphosphate + Formate + H+  (cytosol)
   Genes: folE [b2153]

172. 6-carboxy-5,6,7,8-tetrahydropterin synthase (CPH4S), EC 4.1.2.50
   2-Amino-4-hydroxy-6-(erythro-1,2,3-trihydroxypropyl)dihydropteridine triphosphate + H2O => Acetaldehyde + 6-carboxy-5,6,7,8-tetrahydropterin + H+ + Inorganic triphosphate  (cytosol)
   Genes: queD [b2765]

173. 7-deaza-7-carboxyguanine synthase (CDGS), EC 4.3.99.3
   6-carboxy-5,6,7,8-tetrahydropterin + H+ => 7-deaza-7-carboxyguanine + Ammonium  (cytosol)

174. 7-cyano-7-carbaguanine synthase (CCGS), EC 6.3.4.20
   ATP + 7-deaza-7-carboxyguanine + Ammonium => ADP + H2O + H+ + Phosphate + 7-cyano-7-carbaguanine  (cytosol)
   Genes: queC [b0444]

175. 7-cyano-7-deazaguanine reductase (CDGR), EC 1.7.1.13
   3 H+ + 2 Nicotinamide adenine dinucleotide phosphate - reduced + 7-cyano-7-carbaguanine => 2 Nicotinamide adenine dinucleotide phosphate + 7-aminomethyl-7-deazaguanine  (cytosol)
   Genes: queF [b2794]

176. Dihydroneopterin triphosphate 2'-epimerase (DHPTPE), EC 5.1.99.
   2-Amino-4-hydroxy-6-(erythro-1,2,3-trihydroxypropyl)dihydropteridine triphosphate <=> Dihydromonapterin-triphosphate  (cytosol)
   Genes: folX [b2303]

177. Dihydroneopterin triphosphate pyrophosphatase (DNTPPA), EC 3.6.1.67
   2-Amino-4-hydroxy-6-(erythro-1,2,3-trihydroxypropyl)dihydropteridine triphosphate + H2O => Dihydroneopterin monophosphate + H+ + Diphosphate  (cytosol)
   Genes: nudB [b1865] or mutT [b0099]

178. Dihydroneopterin monophosphate dephosphorylase (DNMPPA), EC 3.6.1, 3.6.1.-
   Dihydroneopterin monophosphate + H2O => Dihydroneopterin + Phosphate  (cytosol)

179. Dihydroneopterin aldolase reversible (DHNPA2r), EC 4.1.2.25
   Dihydroneopterin <=> 6-hydroxymethyl dihydropterin + Glycolaldehyde  (cytosol)
   Genes: folB [b3058]

180. 6-hydroxymethyl-dihydropterin pyrophosphokinase (HPPK2), EC 2.7.6.3
   6-hydroxymethyl dihydropterin + ATP => 6-hydroxymethyl-dihydropterin pyrophosphate + AMP + H+  (cytosol)
   Genes: folK [b0142]

181. Dihydroneopterin epimerase (DHNPTE)
   Dihydroneopterin <=> Dihydromonapterin  (cytosol)
   Genes: folB [b3058]

182. Dihydromonapterin reductase (DHMPTR)
   Dihydromonapterin + H+ + Nicotinamide adenine dinucleotide phosphate - reduced => Nicotinamide adenine dinucleotide phosphate + Tetrahydromonapterin  (cytosol)
   Genes: folM [b1606]

183. GTP cyclohydrolase II (25drapp) (GTPCII2), EC 3.5.4.25
   GTP + 3 H2O => 2,5-Diamino-6-(ribosylamino)-4-(3H)-pyrimidinone 5'-phosphate + Formate + 2 H+ + Diphosphate  (cytosol)
   Genes: ribA [b1277]

184. Diaminohydroxyphosphoribosylaminopryrimidine deaminase (25drapp) (DHPPDA2), EC 3.5.4.26
   2,5-Diamino-6-(ribosylamino)-4-(3H)-pyrimidinone 5'-phosphate + H2O + H+ => 5-Amino-6-(5'-phosphoribosylamino)uracil + Ammonium  (cytosol)
   Genes: ribD [b0414]

185. 5-amino-6-(5-phosphoribosylamino)uracil reductase (APRAUR), EC 1.1.1.193
   5-Amino-6-(5'-phosphoribosylamino)uracil + H+ + Nicotinamide adenine dinucleotide phosphate - reduced => 5-Amino-6-(5'-phosphoribitylamino)uracil + Nicotinamide adenine dinucleotide phosphate  (cytosol)
   Genes: ribD [b0414]

186. Pyrimidine phosphatase (PMDPHT), EC 3.1.3.-, 3.1.3.104
   5-Amino-6-(5'-phosphoribitylamino)uracil + H2O => 4-(1-D-Ribitylamino)-5-aminouracil + Phosphate  (cytosol)
   Genes: ybjI [b0844] or yigB [b3812]

187. GTP diphosphokinase (GTPDPK), EC 2.7.6.5
   ATP + GTP => AMP + Guanosine 3'-diphosphate 5'-triphosphate + H+  (cytosol)
   Genes: relA [b2784]

188. Guanosine 3'-diphosphate 5'-triphosphate 3'-diphosphatase (GDPTPDP), EC 3.1.7.2
   Guanosine 3'-diphosphate 5'-triphosphate + H2O => GTP + Diphosphate  (cytosol)
   Genes: spoT [b3650]

189. Guanosine-5'-triphosphate,3'-diphosphate diphosphatase (GTPDPDP), EC 3.6.1.11, 3.6.1.40
   Guanosine 3'-diphosphate 5'-triphosphate + H2O => H+ + Phosphate + Guanosine 3',5'-bis(diphosphate)  (cytosol)
   Genes: gpp [b3779]

190. Hydroxyethylthiazole kinase (HETZK), EC 2.7.1.50
   4-Methyl-5-(2-hydroxyethyl)-thiazole + ATP => 4-Methyl-5-(2-phosphoethyl)-thiazole + ADP + H+  (cytosol)
   Genes: thiM [b2104]

191. Hydroxymethylpyrimidine kinase (ATP) (HMPK1), EC 2.7.1.49
   4-Amino-5-hydroxymethyl-2-methylpyrimidine + ATP => 4-Amino-2-methyl-5-phosphomethylpyrimidine + ADP + H+  (cytosol)
   Genes: thiD [b2103] or pdxK [b2418]

192. Isochorismate synthase (ICHORS_copy1), EC 5.4.4.2
   Chorismate => Isochorismate  (cytosol)
   Genes: entC [b0593]

193. Isochorismate synthase (ICHORS_copy2), EC 5.4.4.2
   Chorismate <=> Isochorismate  (cytosol)
   Genes: menF [b2265]

194. Isochorismatase (ICHORT), EC 3.3.2.1
   H2O + Isochorismate => 2,3-Dihydro-2,3-dihydroxybenzoate + Pyruvate  (cytosol)
   Genes: entB [b0595]

195. Lipoate-ATP adenylate transferase (LIPATPT), EC 2.7.7.63, 6.3.1.20
   ATP + Lipoate => Lipoyl-AMP + Diphosphate  (cytosol)
   Genes: lplA [b4386]

196. Lipoyl-adenylate protein ligase (LIPAMPL)
   Lipoyl-AMP => AMP + Lipoate (protein bound)  (cytosol)
   Genes: lplA [b4386]

197. Lipoyl(octanoyl) transferase (LIPOCT)
   H+ + Octanoyl-ACP (n-C8:0ACP) => Acyl carrier protein + Octanoate (protein bound)  (cytosol)
   Genes: lipB [b0630]

198. Malonyl-CoA methyltransferase (MALCOAMT)
   S-Adenosyl-L-methionine + Malonyl CoA => S-Adenosyl-L-homocysteine + Malonyl-CoA methyl ester  (cytosol)
   Genes: bioC [b0777]

199. 3-Oxo-glutaryl-[ACP] methyl ester synthase (OGMEACPS)
   H+ + Malonyl-[acyl-carrier protein] + Malonyl-CoA methyl ester => CO2 + Coenzyme A + 3-Oxo-glutaryl-[acyl-carrier protein] methyl ester  (cytosol)
   Genes: fabH [b1091]

200. 3-Oxo-glutaryl-[ACP] methyl ester reductase (OGMEACPR)
   H+ + Nicotinamide adenine dinucleotide phosphate - reduced + 3-Oxo-glutaryl-[acyl-carrier protein] methyl ester => 3-Hydroxyglutaryl-[acyl-carrier protein] methyl ester + Nicotinamide adenine dinucleotide phosphate  (cytosol)
   Genes: fabG [b1093]

201. 3-Oxo-glutaryl-[ACP] methyl ester dehydratase (OGMEACPD), EC 4.2.1.59
   3-Hydroxyglutaryl-[acyl-carrier protein] methyl ester => Enoylglutaryl-[acyl-carrier protein] methyl ester + H2O  (cytosol)
   Genes: fabZ [b0180]

202. Enoylglutaryl-[ACP] methyl ester reductase (EGMEACPR), EC 1.3.1.10
   Enoylglutaryl-[acyl-carrier protein] methyl ester + H+ + Nicotinamide adenine dinucleotide phosphate - reduced => Glutaryl-[acyl-carrier protein] methyl ester + Nicotinamide adenine dinucleotide phosphate  (cytosol)
   Genes: fabI [b1288]

203. 3-Oxo-pimeloyl-[ACP] methyl ester synthase (OPMEACPS)
   Glutaryl-[acyl-carrier protein] methyl ester + H+ + Malonyl-[acyl-carrier protein] => Acyl carrier protein + CO2 + 3-Oxo-pimeloyl-[acyl-carrier protein] methyl ester  (cytosol)
   Genes: fabB [b2323]

204. 3-Oxo-pimeloyl-[ACP] methyl ester reductase (OPMEACPR)
   H+ + Nicotinamide adenine dinucleotide phosphate - reduced + 3-Oxo-pimeloyl-[acyl-carrier protein] methyl ester => 3-Hydroxypimeloyl-[acyl-carrier protein] methyl ester + Nicotinamide adenine dinucleotide phosphate  (cytosol)
   Genes: fabG [b1093]

205. 3-Oxo-pimeloyl-[ACP] methyl ester dehydratase (OPMEACPD), EC 4.2.1.59
   3-Hydroxypimeloyl-[acyl-carrier protein] methyl ester => Enoylpimeloyl-[acyl-carrier protein] methyl ester + H2O  (cytosol)
   Genes: fabZ [b0180]

206. Enoylpimeloyl-[ACP] methyl ester reductase (EPMEACPR), EC 1.3.1.10
   Enoylpimeloyl-[acyl-carrier protein] methyl ester + H+ + Nicotinamide adenine dinucleotide phosphate - reduced => Nicotinamide adenine dinucleotide phosphate + Pimeloyl-[acyl-carrier protein] methyl ester  (cytosol)
   Genes: fabI [b1288]

207. Pimeloyl-[ACP] methyl ester esterase (PMEACPE), EC 3.1.1.85
   H2O + Pimeloyl-[acyl-carrier protein] methyl ester => Methanol + Pimeloyl-[acyl-carrier protein]  (cytosol)
   Genes: bioH [b3412]

208. 3-methyl-2-oxobutanoate hydroxymethyltransferase (MOHMT), EC 2.1.2.11
   3-Methyl-2-oxobutanoate + H2O + 5,10-Methylenetetrahydrofolate => 2-Dehydropantoate + 5,6,7,8-Tetrahydrofolate  (cytosol)
   Genes: panB [b0134]

209. 2-dehydropantoate 2-reductase (DPR), EC 1.1.1.169
   2-Dehydropantoate + H+ + Nicotinamide adenine dinucleotide phosphate - reduced => Nicotinamide adenine dinucleotide phosphate + (R)-Pantoate  (cytosol)
   Genes: panE [b0425] or ilvC [b3774]

210. NAD diphosphatase (NADDP), EC 3.6.1.22, 3.6.1.9
   H2O + Nicotinamide adenine dinucleotide => AMP + 2 H+ + NMN  (cytosol)
   Genes: nudC [b3996] or ligA [b2411]

211. Nicotinamide-nucleotide adenylyltransferase (NMNAT), EC 2.7.7.1, 2.7.7.18
   ATP + H+ + NMN => Nicotinamide adenine dinucleotide + Diphosphate  (cytosol)
   Genes: nadR [b4390] or nadD [b0639]

212. Nicotinamide-nucleotide amidase (NMNDA), EC 3.5.1.42
   H2O + NMN => Ammonium + Nicotinate D-ribonucleotide  (cytosol)
   Genes: pncC [b2700]

213. NMN nucleosidase (NMNN), EC 3.2.2.14
   H2O + NMN => H+ + Nicotinamide + Alpha-D-Ribose 5-phosphate  (cytosol)

214. Nicotinamidase (NNAM), EC 3.5.1.19
   H2O + Nicotinamide => Nicotinate + Ammonium  (cytosol)
   Genes: pncA [b1768]

215. NAD kinase (NADK), EC 2.7.1.23
   ATP + Nicotinamide adenine dinucleotide => ADP + H+ + Nicotinamide adenine dinucleotide phosphate  (cytosol)
   Genes: nadK [b2615]

216. NAD nucleosidase (NADN), EC 3.2.2.5, 3.2.2.6, 3.5.1.-
   H2O + Nicotinamide adenine dinucleotide => ADPribose + H+ + Nicotinamide  (cytosol)

217. NADP phosphatase (NADPPPS), EC 3.1.3.-, 3.1.3.1, 3.1.3.2
   H2O + Nicotinamide adenine dinucleotide phosphate => Nicotinamide adenine dinucleotide + Phosphate  (cytosol)

218. NAD synthase (nh3) (NADS1), EC 6.3.1.5, 6.3.5.1
   ATP + Deamino-NAD+ + Ammonium => AMP + H+ + Nicotinamide adenine dinucleotide + Diphosphate  (cytosol)
   Genes: nadE [b1740]

219. Octanoate non-lipoylated apo domain ligase (OCTNLL)
   ATP + H+ + Octanoate (n-C8:0) => AMP + Octanoate (protein bound) + Diphosphate  (cytosol)
   Genes: lplA [b4386]

220. Thiamine kinase (TMK), EC 2.7.1.89
   ATP + Thiamin => ADP + H+ + Thiamin monophosphate  (cytosol)
   Genes: thiK [b1106]

221. Tyrosine lyase (TYRL), EC 4.1.99.19
   S-Adenosyl-L-methionine + Nicotinamide adenine dinucleotide phosphate - reduced + L-Tyrosine => P-Cresol + 5'-Deoxyadenosine + Dehydroglycine + H+ + L-Methionine + Nicotinamide adenine dinucleotide phosphate  (cytosol)
   Genes: thiG [b3991]